AAA041L13Balanced (celawson87/reverseEcology): Purine Utilization|Hydantoin metabolism
Organism: an organism or community that the file does not name
3 reactions and 2 genes.

- H+ [extracellular] + Thiamin [extracellular] <-> H+ [cytoplasm] + Thiamin [cytoplasm]. Thiamine transport in via proton symport, encoded by kb|g.236169.CDS.396.
- H+ [extracellular] + Uracil [extracellular] <-> H+ [cytoplasm] + Uracil [cytoplasm]. Uracil ion-coupled transport (EC 2.A.40.-.-), encoded by kb|g.236169.CDS.404 or kb|g.236169.CDS.396.
- H+ [extracellular] + Allantoin [extracellular] <-> H+ [cytoplasm] + Allantoin [cytoplasm]. allantoin transport in via proton symport, encoded by kb|g.236169.CDS.396.

Genes: kb|g.236169.CDS.396, kb|g.236169.CDS.404